One subsystem of AGORA2 Staphylococcus aureus PM1, a genome-scale metabolic model of Staphylococcus aureus PM1, version 2.01: 22 reactions and 23 genes.

- Citrate ⇌ cis-Aconitate + H2O in the cytosol. aconitase (half-reaction A, Citrate hydro-lyase) (EC 4.2.1.3), encoded by SAPM1_RS06595 and unknown gene. MetaNetX MNXR443.
- cis-Aconitate + H2O ⇌ Isocitrate in the cytosol. aconitase (half-reaction B, Isocitrate hydro-lyase) (EC 4.2.1.3), encoded by SAPM1_RS06595 and unknown gene. MetaNetX MNXR30609.
- Isocitrate + NAD+ → 2-Oxoglutarate + CO2 + NADH in the cytosol. isocitrate dehydrogenase NAD irreversible, no gene assigned.
- CO2 + Reduced ferredoxin + Succinyl-CoA ⇌ 2-Oxoglutarate + CoA + Oxidized ferredoxin + H+ in the cytosol. 2-oxoglutarate synthase (rev) (EC 1.2.7.3), encoded by 1147034.3.1307_15.peg or 1147034.3.1308_14.peg. MetaNetX MNXR84838.
- 2-Oxoglutarate + H+ + Thiamine diphosphate → 3-Carboxy-1-hydroxypropyl-ThPP + CO2 in the cytosol. 2-oxoglutarate dehydrogenase (EC 1.2.4.2), encoded by 1147034.3.1181_11.peg or 1147034.3.1182_12.peg. MetaNetX MNXR70375.
- 3-Carboxy-1-hydroxypropyl-ThPP + lipoamide ⇌ S-Succinyldihydrolipoamide + Thiamine diphosphate in the cytosol. 3-Carboxy-1-hydroxypropyl-ThPP:lipoamide (EC 1.2.4.2), encoded by 1147034.3.1181_11.peg or 1147034.3.1182_12.peg. MetaNetX MNXR79613.
- Isocitrate + NADP+ → 2-Oxoglutarate + CO2 + NADPH in the cytosol. Isocitrate Dehydrogenase (NADP) (EC 1.1.1.42), encoded by 1147034.3.484_7.peg.
- Citrate + CoA + H+ ⇌ Acetyl-CoA + H2O + Oxaloacetate in the cytosol. Oxaloacetate synthase, reversible (EC 2.3.3.1, 2.3.3.3, 4.1.3.7), encoded by 1147034.3.485.peg. MetaNetX MNXR1298.
- L-malate + NAD+ ⇌ H+ + NADH + Oxaloacetate in the cytosol. Malate Dehydrogenase (EC 1.1.1.299, 1.1.1.37), encoded by 1147034.3.2009_38.peg or 1147034.3.2329_38.peg. Rhea 21435; KEGG R00342; MetaNetX MNXR101439.
- ATP + Oxaloacetate → ADP + CO2 + Phosphoenolpyruvate in the cytosol. phosphoenolpyruvate carboxykinase (EC 4.1.1.49), encoded by 1147034.3.578_20.peg.
- FADH2 + Ubiquinone-8 ⇌ FAD + Ubiquinol-8 in the cytosol. succinate dehyrdogenase (EC 1.3.99.1), encoded by (SAPM1_RS07685 and SAPM1_RS07690) or SAPM1_RS07695. MetaNetX MNXR84240.
- Fumarate + Ubiquinol-8 → Ubiquinone-8 + Succinate in the cytosol. fumarate reductase (EC 1.3.99.1), no gene assigned.
- FAD + Succinate ⇌ FADH2 + Fumarate in the cytosol. succinate dehydrogenase (EC 1.3.5.2), encoded by SAPM1_RS07690 and SAPM1_RS07685 and SAPM1_RS07695. MetaNetX MNXR82874.
- Fumarate + H2O ⇌ L-malate in the cytosol. Fumarase (EC 4.2.1.2), encoded by 1147034.3.643_36.peg. Rhea 12463; KEGG R01082; MetaNetX MNXR99705.
- FAD + L-malate → FADH2 + Oxaloacetate in the cytosol. (S)-Malate:FAD oxidoreductase, irreversible, encoded by SAPM1_RS12760 or SAPM1_RS10495.
- L-malate + Ubiquinone-8 → Oxaloacetate + Ubiquinol-8 in the cytosol. Malate dehydrogenase (ubiquinone 8 as acceptor) (EC 1.1.5.4), encoded by 1147034.3.2442_40.peg. MetaNetX MNXR69427.
- L-malate + Menaquinone 8 → Menaquinol 8 + Oxaloacetate in the cytosol. Malate dehydrogenase (menaquinone 8 as acceptor) (EC 1.1.5.4), encoded by 1147034.3.2442_40.peg. MetaNetX MNXR26688.
- L-malate + NAD+ → CO2 + NADH + Pyruvate in the cytosol. malic enzyme (NAD) (EC 1.1.1.38), encoded by SAPM1_RS10740. MetaNetX MNXR3470.
- Ubiquinone-8 + Succinate → Fumarate + Ubiquinol-8 in the cytosol. succinate dehydrogenase (irreversible) (EC 1.3.5.2), encoded by 1147034.3.1449_28.peg or 1147034.3.1450_27.peg or 1147034.3.1451_32.peg. MetaNetX MNXR69008.
- Menaquinone 8 + Succinate → Fumarate + Menaquinol 8 in the cytosol. succinate dehydrogenase (irreversible) (menaquinone8), encoded by 1147034.3.1449_28.peg or 1147034.3.1450_27.peg or 1147034.3.1451_32.peg.
- ATP + CoA + Succinate ⇌ ADP + phosphate + Succinyl-CoA in the cytosol. succinyl-CoA synthetase (ADP-forming) (EC 6.2.1.5), encoded by 1147034.3.1351_20.peg or 1147034.3.1352_21.peg. MetaNetX MNXR4958.
- dihydrolipoamide + Succinyl-CoA → S-Succinyldihydrolipoamide + CoA in the cytosol. succinyl-CoA:enzyme N6-(dihydrolipoyl)lysine S-succinyltransferase, irreversible, encoded by 1147034.3.1181_11.peg or 1147034.3.1182_12.peg.

Genes: 1147034.3.1181_11.peg, 1147034.3.1182_12.peg, SAPM1_RS06595, 1147034.3.643_36.peg, 1147034.3.484_7.peg, SAPM1_RS12760, SAPM1_RS10495, 1147034.3.2009_38.peg, 1147034.3.2329_38.peg, 1147034.3.2442_40.peg, SAPM1_RS10740, 1147034.3.485.peg, 1147034.3.1307_15.peg, 1147034.3.1308_14.peg, 1147034.3.578_20.peg, SAPM1_RS07690, SAPM1_RS07685, SAPM1_RS07695, 1147034.3.1449_28.peg, 1147034.3.1450_27.peg, 1147034.3.1451_32.peg, 1147034.3.1351_20.peg, 1147034.3.1352_21.peg

Subsystem: Citric acid cycle